One subsystem of AGORA2 Salmonella enterica subsp enterica serovar Enteritidis str 642046 4 7, a genome-scale metabolic model of Salmonella enterica subsp enterica serovar Enteritidis str 642046 4 7, version 2.01: 36 reactions and 29 genes.

reaction | equation | compartment | EC | gene rule | PMID
Cobinamide adenyltransferase | ATP + Cobinamide + proton ⇌ Adenosyl cobinamide + triphosphate(5-) | cytosol | 2.5.1.17 | SEEE4647_RS41820 | -
Adenosyl cobinamide kinase | Adenosyl cobinamide + ATP → Adenosyl cobinamide phosphate + ADP + proton | cytosol | 2.7.1.156 | SEEE4647_RS43765 or (SEEE4647_RS29785 or WP_000951810.1) | -
Adenosyl cobinamide phosphate guanyltransferase | Adenosyl cobinamide phosphate + GTP + proton → Adenosine-GDP-cobinamide + Diphosphate | cytosol | 2.7.1.156 | 984219.3.4189_35.peg | -
Adenosylcobalamin 5-phosphate synthase | Adenosine-GDP-cobinamide + N1-(alpha-D-ribosyl)-5,6-dimethylbenzimidazole → Adenosylcobalamin + GMP + proton | cytosol | 3.1.3.73 | 984219.3.4190_37.peg | -
Adenosyl cobinamide kinase (GTP) | Adenosyl cobinamide + GTP → Adenosyl cobinamide phosphate + GDP + proton | cytosol | 2.7.1.156 | SEEE4647_RS43765 or (SEEE4647_RS29785 or WP_000951810.1) | -
NADH cobIIalamin oxidoreductase | 2 Cob(I)alamin + proton + Nicotinamide adenine dinucleotide ⇌ 2 Cob(II)alamin + Nicotinamide adenine dinucleotide - reduced | cytosol | 1.16.1.4 | - | -
precorrin-3B C17-methyltransferase | S-Adenosyl-L-methionine + cobalt-precorrin 3 → S-Adenosyl-L-homocysteine + cobalt-precorrin 4 | cytosol | 2.1.1.131 | 984219.3.4179_9.peg or 984219.3.4180_9.peg | -
S adenosyl L methionine precorrin 1 C methyltransferase | S-Adenosyl-L-methionine + Precorrin 1 ⇌ S-Adenosyl-L-homocysteine + dihydrosirohydrochlorin | cytosol | - | SEEE4647_RS31835 | -
S adenosyl L methionine uroporphyrinogen III C methyltransferase | S-Adenosyl-L-methionine + Uroporphyrinogen III ⇌ S-Adenosyl-L-homocysteine + proton + Precorrin 1 | cytosol | - | SEEE4647_RS31835 | -
precorrin-2 C20-methyltransferase | S-Adenosyl-L-methionine + dihydrosirohydrochlorin → S-Adenosyl-L-homocysteine + proton + Precorrin 3 A | cytosol | 2.1.1.130 | 984219.3.4183.peg | -
sirohydrochlorin dehydrogenase (NAD) | dihydrosirohydrochlorin + Nicotinamide adenine dinucleotide → proton + Nicotinamide adenine dinucleotide - reduced + sirohydrochlorin | cytosol | 1.3.1.76, 2.1.1.107 | 984219.3.1611_1_2.peg or 984219.3.1611_1_2.peg | -
sirohydrochlorin cobaltochelatase, irreversible | Co2+ + sirohydrochlorin → cobalt-precorrin 2 + proton | cytosol | 4.99.1.3 | 984219.3.4182_3.peg | -
sirohydrochlorin ferrochelatase | Fe2+ + sirohydrochlorin → 3 proton + Siroheme | cytosol | 2.1.1.107, 1.3.1.76, 4.99.1.4 | SEEE4647_RS31835 or SEEE4647_RS43730 | -
precorrin-4 C11-methyltransferase | S-Adenosyl-L-methionine + cobalt-precorrin 4 → S-Adenosyl-L-homocysteine + cobalt-precorrin 5 + proton | cytosol | 2.1.1.133 | - | -
precorrin-5 C1-methyltransferase | S-Adenosyl-L-methionine + cobalt-precorrin 5 + Water → Acetaldehyde + S-Adenosyl-L-homocysteine + cobalt-precorrin 6 + proton | cytosol | 2.1.1.- | - | -
precorrin-6A reductase | cobalt-precorrin 6 + proton + Nicotinamide adenine dinucleotide phosphate - reduced → cobalt-dihydro-precorrin 6 + Nicotinamide adenine dinucleotide phosphate | cytosol | 1.3.1.54 | 984219.3.4181_15.peg | -
precorrin-6Y C5,15-methyltransferase (decarboxylating) | 2 S-Adenosyl-L-methionine + cobalt-dihydro-precorrin 6 → 2 S-Adenosyl-L-homocysteine + Carbon dioxide + cobalt-precorrin 8 + proton | cytosol | 2.1.1.132 | 984219.3.4176_21.peg | -
precorrin-8X methylmutase | cobalt-precorrin 8 ⇌ Cobyrinate | cytosol | 5.4.1.2 | 984219.3.4174_24.peg | -
Cob(II)yrinate a,c-diamide synthase (glutamine-hydrolysing) | 2 ATP + Cobyrinate + 2 L-glutamine + Water → 2 ADP + Cob(II)yrinate a,c diamide + 2 L-glutamate + proton + Diphosphate | cytosol | 6.3.1.- | 984219.3.4172_27.peg | -
cob(II)yrinic acid a,c-diamide reductase | 2 Cob(II)yrinate a,c diamide + Nicotinamide adenine dinucleotide - reduced → 2 Cob(I)yrinate a,c diamide + proton + Nicotinamide adenine dinucleotide | cytosol | 1.16.8.1 | - | -
cob(I)yrinic acid a,c-diamide adenosyltransferase | ATP + Cob(I)yrinate a,c diamide + proton → Adenosyl cobyrinate diamide + triphosphate(5-) | cytosol | 2.5.1.17 | 984219.3.3017_31.peg or 984219.3.3773_31.peg | -
adenosylcobyric acid synthase (glutamine-hydrolysing) | Adenosyl cobyrinate diamide + 4 ATP + 4 L-glutamine + 4 Water → adenosyl-cobyric acid + 4 ADP + 4 L-glutamate + 4 proton + 4 hydrogenphosphate | cytosol | 6.3.5.10 | 984219.3.4188.peg | -
adenosylcobinamide-phosphate synthase | adenosyl-cobyric acid + 1-Aminopropan-2-ol + ATP → Adenosyl cobinamide + ADP + proton + hydrogenphosphate | cytosol | 6.3.1.10 | 984219.3.3887.peg or 984219.3.4189_35.peg | -
adenosylcobinamide-phosphate synthase | adenosyl-cobyric acid + D-1-Aminopropan-2-ol O-phosphate + ATP → Adenosyl cobinamide phosphate + ADP + proton + hydrogenphosphate | cytosol | 6.3.1.10 | 984219.3.4173_33.peg | -
Precorrin-5 C1-methyltransferase, step 2 | S-Adenosyl-L-methionine + Cobalt-precorrin-5b → S-Adenosyl-L-homocysteine + cobalt-precorrin 6 | cytosol | - | 984219.3.4175_13.peg | -
Oxygen Independent coproporphyrinogen-III oxidase | 2 S-Adenosyl-L-methionine + Coproporphyrinogen III → 2 Carbon dioxide + 2 5-Deoxyadenosine + 2 L-methionine + Protoporphyrinogen IX | cytosol | 1.3.99.22 | SEEE4647_RS26265 | -
protoporphyrinogen oxidase (anaerobic) | 3 Fumarate + Protoporphyrinogen IX → Protoporphyrin + 3 Succinate | cytosol | 1.3.3.4 | SEEE4647_RS25885 | -
L threonine kinase | ATP + L-threonine → ADP + proton + L-Threonine O-3-phosphate | cytosol | 2.7.1.177 | - | -
threonine-phosphate decarboxylase | proton + L-Threonine O-3-phosphate → D-1-Aminopropan-2-ol O-phosphate + Carbon dioxide | cytosol | 4.1.1.81 | 984219.3.3598.peg | -
precorrin-3B C17-methyltransferase | S-Adenosyl-L-methionine + Precorrin 3B → S-Adenosyl-L-homocysteine + 3 proton + Precorrin 4 | cytosol | 2.1.1.131 | 984219.3.4179_9.peg or 984219.3.4180_9.peg | -
precorrin-4 C11-methyltransferase | S-Adenosyl-L-methionine + Precorrin 4 → S-Adenosyl-L-homocysteine + proton + Precorrin 5 | cytosol | 2.1.1.133 | 984219.3.4178.peg | -
precorrin-6A reductase | proton + Nicotinamide adenine dinucleotide phosphate - reduced + Precorrin 6A → Nicotinamide adenine dinucleotide phosphate + Precorrin 6B | cytosol | 1.3.1.54 | 984219.3.4181_15.peg | -
precorrin-6Y C5,15-methyltransferase (decarboxylating) | 2 S-Adenosyl-L-methionine + Precorrin 6B → 2 S-Adenosyl-L-homocysteine + Carbon dioxide + 2 proton + Precorrin 8 | cytosol | 2.1.1.132 | 984219.3.4177_17.peg | -
precorrin-8X methylmutase | proton + Precorrin 8 → Hydrogenobyrinate | cytosol | 5.4.1.2 | 984219.3.4174_24.peg | -
Hydrogenobyrinate  <=> Hydrogenobyrinate a,c diamide | 2 ATP + 2 L-glutamine + Water + Hydrogenobyrinate → 2 ADP + 2 L-glutamate + proton + Hydrogenobyrinate a,c diamide + Diphosphate | cytosol | 6.3.5.9, 6.3.5.11 | 984219.3.4172_27.peg | -
alpha-ribazole 5-phosphate phosphatase | N1-(5-Phospho-alpha-D-ribosyl)-5,6-dimethylbenzimidazole + Water → hydrogenphosphate + N1-(alpha-D-ribosyl)-5,6-dimethylbenzimidazole | cytosol | 3.1.3.- | SEEE4647_RS40955 | -

Subsystem: Vitamin B12 metabolism